Pathway: Metabolic pathways - Caldimonas brevitalea (part 3 of 9)
KEGG pathway pbh01100
Organism: Caldimonas brevitalea (Prokaryotes > Bacteria > Betaproteobacteria > Caldimonas)
Derived from the reference map by orthology, which does not show that the pathway is active here.

Shikimate pathway, phosphoenolpyruvate + erythrose-4P => chorismate (module M00022, complete in this genome)
Step 1: Phosphoenolpyruvate + D-Erythrose 4-phosphate <=> 2-Dehydro-3-deoxy-D-arabino-heptonate 7-phosphate. Phosphoenolpyruvate + D-Erythrose 4-phosphate + H2O <=> 2-Dehydro-3-deoxy-D-arabino-heptonate 7-phosphate + Orthophosphate (R01826, EC 2.5.1.54). Catalysed by 3-deoxy-7-phosphoheptulonate synthase: AAW51_0623, AAW51_5535.
Step 2: 2-Dehydro-3-deoxy-D-arabino-heptonate 7-phosphate <=> 3-Dehydroquinate. 2-Dehydro-3-deoxy-D-arabino-heptonate 7-phosphate <=> 3-Dehydroquinate + Orthophosphate (R03083, EC 4.2.3.4). Catalysed by 3-dehydroquinate synthase: aroB (AAW51_0961).
Step 3: 3-Dehydroquinate <=> 3-Dehydroshikimate. 3-Dehydroquinate <=> 3-Dehydroshikimate + H2O (R03084, EC 4.2.1.10). Catalysed by 3-dehydroquinate dehydratase II: aroQ (AAW51_1060).
Step 4: 3-Dehydroshikimate <=> Shikimate. Shikimate + NADP+ <=> 3-Dehydroshikimate + NADPH + H+ (R02413, EC 1.1.1.25). Catalysed by shikimate dehydrogenase: aroE (AAW51_1064).
Step 5: Shikimate <=> Shikimate 3-phosphate. ATP + Shikimate <=> ADP + Shikimate 3-phosphate (R02412, EC 2.7.1.71). Catalysed by shikimate kinase: AAW51_0960.
Step 6: Shikimate 3-phosphate <=> 5-O-(1-Carboxyvinyl)-3-phosphoshikimate. Phosphoenolpyruvate + Shikimate 3-phosphate <=> Orthophosphate + 5-O-(1-Carboxyvinyl)-3-phosphoshikimate (R03460, EC 2.5.1.19). Catalysed by 3-phosphoshikimate 1-carboxyvinyltransferase: aroA (AAW51_3731).
Step 7: 5-O-(1-Carboxyvinyl)-3-phosphoshikimate <=> Chorismate. 5-O-(1-Carboxyvinyl)-3-phosphoshikimate <=> Chorismate + Orthophosphate (R01714, EC 4.2.3.5). Catalysed by chorismate synthase: aroC (AAW51_1760).

UDP-MurNAc biosynthesis, Fru-6P => UDP-MurNAc (module M00995, complete in this genome)
Step 1: D-Fructose 6-phosphate <=> D-Glucosamine 6-phosphate. L-Glutamine + D-Fructose 6-phosphate <=> L-Glutamate + D-Glucosamine 6-phosphate (R00768, EC 2.6.1.16). Catalysed by glutamine---fructose-6-phosphate transaminase (isomerizing): glmS (AAW51_0575), glmS (AAW51_4930).
Step 2: D-Glucosamine 6-phosphate <=> alpha-D-Glucosamine 1-phosphate. alpha-D-Glucosamine 1-phosphate <=> D-Glucosamine 6-phosphate (R02060, EC 5.4.2.10). Catalysed by phosphoglucosamine mutase: glmM (AAW51_2222).
Step 3: alpha-D-Glucosamine 1-phosphate <=> N-Acetyl-alpha-D-glucosamine 1-phosphate. Acetyl-CoA + alpha-D-Glucosamine 1-phosphate <=> CoA + N-Acetyl-alpha-D-glucosamine 1-phosphate (R05332, EC 2.3.1.157). Catalysed by bifunctional UDP-N-acetylglucosamine pyrophosphorylase / glucosamine-1-phosphate N-acetyltransferase: glmU (AAW51_0573).
Step 4: N-Acetyl-alpha-D-glucosamine 1-phosphate <=> UDP-N-acetyl-alpha-D-glucosamine. UTP + N-Acetyl-alpha-D-glucosamine 1-phosphate <=> Diphosphate + UDP-N-acetyl-alpha-D-glucosamine (R00416, EC 2.7.7.23). Catalysed by bifunctional UDP-N-acetylglucosamine pyrophosphorylase / glucosamine-1-phosphate N-acetyltransferase: glmU.
Step 5: UDP-N-acetyl-alpha-D-glucosamine <=> UDP-N-acetyl-3-(1-carboxyvinyl)-D-glucosamine. Phosphoenolpyruvate + UDP-N-acetyl-alpha-D-glucosamine <=> UDP-N-acetyl-3-(1-carboxyvinyl)-D-glucosamine + Orthophosphate (R00660, EC 2.5.1.7). Catalysed by UDP-N-acetylglucosamine 1-carboxyvinyltransferase: murA (AAW51_4658).
Step 6: UDP-N-acetyl-3-(1-carboxyvinyl)-D-glucosamine <=> UDP-N-acetylmuramate. UDP-N-acetylmuramate + NAD+ <=> UDP-N-acetyl-3-(1-carboxyvinyl)-D-glucosamine + NADH + H+ (R03191, EC 1.3.1.98). Catalysed by UDP-N-acetylmuramate dehydrogenase: murB (AAW51_3801). Alternatively: UDP-N-acetylmuramate + NADP+ <=> UDP-N-acetyl-3-(1-carboxyvinyl)-D-glucosamine + NADPH + H+ (R03192, EC 1.3.1.98). Catalysed by UDP-N-acetylmuramate dehydrogenase: murB.

Tryptophan biosynthesis, chorismate => tryptophan (module M00023, complete in this genome)
Step 1: Chorismate <=> Anthranilate. Chorismate + Ammonia <=> Anthranilate + Pyruvate + H2O (R00985, EC 4.1.3.27). Catalysed by anthranilate synthase component I: trpE (AAW51_4938); anthranilate synthase component II: trpG (AAW51_2734), AAW51_3386, trpG (AAW51_4937). Alternatively: Chorismate + L-Glutamine <=> Anthranilate + Pyruvate + L-Glutamate (R00986, EC 4.1.3.27). Catalysed by anthranilate synthase component I: trpE; anthranilate synthase component II: trpG, AAW51_3386.
Step 2: Anthranilate <=> N-(5-Phospho-D-ribosyl)anthranilate. N-(5-Phospho-D-ribosyl)anthranilate + Diphosphate <=> Anthranilate + 5-Phospho-alpha-D-ribose 1-diphosphate (R01073, EC 2.4.2.18). Catalysed by anthranilate phosphoribosyltransferase: trpD (AAW51_4936).
Step 3: N-(5-Phospho-D-ribosyl)anthranilate <=> 1-(2-Carboxyphenylamino)-1-deoxy-D-ribulose 5-phosphate (R03509, EC 5.3.1.24). Catalysed by phosphoribosylanthranilate isomerase: trpF (AAW51_1590).
Step 4: 1-(2-Carboxyphenylamino)-1-deoxy-D-ribulose 5-phosphate <=> Indoleglycerol phosphate. 1-(2-Carboxyphenylamino)-1-deoxy-D-ribulose 5-phosphate <=> Indoleglycerol phosphate + CO2 + H2O (R03508, EC 4.1.1.48). Catalysed by indole-3-glycerol phosphate synthase: trpC (AAW51_4935).
Step 5: Indoleglycerol phosphate <=> L-Tryptophan. L-Serine + Indoleglycerol phosphate <=> L-Tryptophan + D-Glyceraldehyde 3-phosphate + H2O (R02722, EC 4.2.1.20). Catalysed by tryptophan synthase alpha chain: trpA (AAW51_1592); tryptophan synthase beta chain: trpB (AAW51_1591).

Glyoxylate cycle (module M00012, complete in this genome)
Step 1: Acetyl-CoA + Oxaloacetate <=> Citrate. Reaction R00351 (AAW51_1583, prpC), as in step 1 of module M00009.
Step 2: Citrate <=> cis-Aconitate. Reaction R01325 (acnB, AAW51_1570), as in step 2 of module M00009.
Step 3: cis-Aconitate <=> Isocitrate. Reaction R01900 (acnB, AAW51_1570), as in step 2 of module M00009.
Step 4: Isocitrate <=> Glyoxylate. Isocitrate <=> Succinate + Glyoxylate (R00479, EC 4.1.3.1). Catalysed by isocitrate/methylisocitrate lyase: AAW51_2980.
Step 5: Acetyl-CoA + Glyoxylate <=> (S)-Malate. (S)-Malate + CoA <=> Acetyl-CoA + H2O + Glyoxylate (R00472, EC 2.3.3.9). Catalysed by malate synthase: AAW51_0225.
Step 6: (S)-Malate <=> Oxaloacetate. Reaction R00342 (mdh), as in step 10 of module M00009.

NAD biosynthesis, aspartate => quinolinate => NAD (module M00115, complete in this genome)
Step 1: L-Aspartate <=> Iminoaspartate. L-Aspartate + Oxygen <=> Iminoaspartate + Hydrogen peroxide (R00481, EC 1.4.3.16). Catalysed by L-aspartate oxidase: nadB (AAW51_2368).
Step 2: Iminoaspartate <=> Quinolinate. Quinolinate + 2 H2O + Orthophosphate <=> Iminoaspartate + Glycerone phosphate (R04292, EC 2.5.1.72). Catalysed by quinolinate synthase: nadA (AAW51_2401).
Step 3: Quinolinate <=> Nicotinate D-ribonucleotide. Nicotinate D-ribonucleotide + Diphosphate + CO2 <=> Quinolinate + 5-Phospho-alpha-D-ribose 1-diphosphate (R03348, EC 2.4.2.19). Catalysed by nicotinate-nucleotide pyrophosphorylase (carboxylating): nadC (AAW51_2400).
Step 4: Nicotinate D-ribonucleotide <=> Deamino-NAD+. ATP + Nicotinate D-ribonucleotide <=> Diphosphate + Deamino-NAD+ (R03005, EC 2.7.7.1, 2.7.7.18). Catalysed by nicotinate-nucleotide adenylyltransferase: nadD (AAW51_1558); bifunctional NMN adenylyltransferase/nudix hydrolase: nadM (AAW51_1520).
Step 5: Deamino-NAD+ <=> NAD+. ATP + Deamino-NAD+ + Ammonia <=> AMP + Diphosphate + NAD+ (R00189, EC 6.3.1.5). Catalysed by NAD+ synthase: nadE (AAW51_4430). Alternatively: ATP + Deamino-NAD+ + L-Glutamine + H2O <=> AMP + Diphosphate + NAD+ + L-Glutamate (R00257, EC 6.3.5.1). Catalysed by NAD+ synthase (glutamine-hydrolysing): AAW51_1521, AAW51_1796.

Threonine biosynthesis, aspartate => homoserine => threonine (module M00018, complete in this genome)
Step 1: L-Aspartate <=> 4-Phospho-L-aspartate. Reaction R00480 (lysC), as in step 1 of module M00016.
Step 2: 4-Phospho-L-aspartate <=> L-Aspartate 4-semialdehyde. Reaction R02291 (asd), as in step 2 of module M00016.
Step 3: L-Aspartate 4-semialdehyde <=> L-Homoserine. L-Homoserine + NAD+ <=> L-Aspartate 4-semialdehyde + NADH + H+ (R01773, EC 1.1.1.3). Catalysed by homoserine dehydrogenase: AAW51_2360. Alternatively: L-Homoserine + NADP+ <=> L-Aspartate 4-semialdehyde + NADPH + H+ (R01775, EC 1.1.1.3). Catalysed by homoserine dehydrogenase: AAW51_2360.
Step 4: L-Homoserine <=> O-Phospho-L-homoserine. ATP + L-Homoserine <=> ADP + O-Phospho-L-homoserine (R01771, EC 2.7.1.39). Catalysed by homoserine kinase type II: thrB2 (AAW51_3853).
Step 5: O-Phospho-L-homoserine <=> L-Threonine. O-Phospho-L-homoserine + H2O <=> L-Threonine + Orthophosphate (R01466, EC 4.2.3.1). Catalysed by threonine synthase: thrC (AAW51_2361).

Denitrification, nitrate => nitrogen (module M00529, complete in this genome)
Step 1: Nitrate <=> Nitrite. Nitrite + Acceptor + H2O <=> Nitrate + Reduced acceptor (R00798, EC 1.7.99.-). Catalysed by assimilatory nitrate reductase catalytic subunit: nasA (AAW51_3255); nitrate reductase (cytochrome): napA (AAW51_1621); nitrate reductase (cytochrome), electron transfer subunit: napB (AAW51_1622).
* Alternative to step 1: Nitrate <=> Nitrite. 2 Ferrocytochrome + Nitrate <=> 2 Ferricytochrome + Nitrite + H2O (R03071, EC 1.9.6.1). Catalysed by nitrate reductase (cytochrome): napA.
Step 2: Nitrite <=> Nitric oxide. Nitric oxide + H2O + Ferricytochrome c <=> Nitrite + Ferrocytochrome c + H+ (R00783, EC 1.7.2.1). Catalysed by nitrite reductase (NO-forming): nirK (AAW51_4183), AAW51_4186. Alternatively: Nitric oxide + H2O + Oxidized azurin <=> Nitrite + Reduced azurin + H+ (R00785, EC 1.7.2.1). Catalysed by nitrite reductase (NO-forming): nirK, AAW51_4186.
Step 3: Nitric oxide <=> Nitrous oxide. 2 Nitric oxide + 2 Ferrocytochrome c + 2 H+ <=> Nitrous oxide + 2 Ferricytochrome c + H2O (R00294, EC 1.7.2.5). Catalysed by nitric oxide reductase subunit C: norC (AAW51_4189); nitric oxide reductase subunit B: norB (AAW51_4190), norB (AAW51_4198).
Step 4: Nitrous oxide <=> Nitrogen. Nitrogen + 2 Ferricytochrome c + H2O <=> Nitrous oxide + 2 Ferrocytochrome c + 2 H+ (R02804, EC 1.7.2.4). Catalysed by nitrous-oxide reductase: nosZ (AAW51_4116).

Trehalose biosynthesis, D-glucose-1P => trehalose (module M00565, complete in this genome)
Step 1: D-Glucose 1-phosphate <=> ADP-glucose. ATP + D-Glucose 1-phosphate <=> Diphosphate + ADP-glucose (R00948, EC 2.7.7.27). Catalysed by glucose-1-phosphate adenylyltransferase: glgC (AAW51_2829).
Step 2: ADP-glucose <=> Amylose. ADP-glucose + Amylose <=> ADP + Amylose (R02421, EC 2.4.1.21). Catalysed by starch synthase: AAW51_2833.
Step 3: Amylose <=> Starch (R02110, EC 2.4.1.18). Catalysed by 1,4-alpha-glucan branching enzyme: glgB (AAW51_0803).
Step 4: Starch <=> Maltodextrin. Starch + n H2O <=> (n+1) Maltodextrin (R11261, EC 3.2.1.68). Catalysed by isoamylase: treX (AAW51_0799), treX (AAW51_2830), treX (AAW51_3692).
Step 5: Maltodextrin <=> 1-alpha-D-[(1->4)-alpha-D-Glucosyl](n-1)-alpha-D-glucopyranoside (R01824, EC 5.4.99.15). Catalysed by (1->4)-alpha-D-glucan 1-alpha-D-glucosylmutase: malQ (AAW51_2832).
Step 6: 1-alpha-D-[(1->4)-alpha-D-Glucosyl](n-1)-alpha-D-glucopyranoside <=> alpha,alpha-Trehalose. 1-alpha-D-[(1->4)-alpha-D-Glucosyl](n-1)-alpha-D-glucopyranoside + H2O <=> alpha,alpha-Trehalose + Maltodextrin (R11256, EC 3.2.1.141). Catalysed by maltooligosyltrehalose trehalohydrolase: AAW51_2831.

Pyrimidine deoxyribonucleotide biosynthesis, UDP => dTTP (module M00938, complete in this genome)
Step 1: UDP <=> dUDP. Reaction R02018 (AAW51_1051, AAW51_4373, AAW51_4680, AAW51_1052), as in step 7 of module M00053.
Step 2: dUDP <=> dUTP. Reaction R02331 (ndk), as in step 8 of module M00053.
Step 3: dUTP <=> dUMP. dUTP + H2O <=> dUMP + Diphosphate (R02100, EC 3.6.1.23). Catalysed by dUTP diphosphatase: dut (AAW51_1687), dut (AAW51_2101).
Step 4: dUMP <=> dTMP. dUMP + 5,10-Methylenetetrahydrofolate <=> Dihydrofolate + dTMP (R02101, EC 2.1.1.45). Catalysed by thymidylate synthase: thyA (AAW51_3317).
Step 5: dTMP <=> dTDP. ATP + dTMP <=> ADP + dTDP (R02094, EC 2.7.4.9). Catalysed by dTMP kinase: tmk (AAW51_2839), AAW51_3078.
Step 6: dTDP <=> dTTP. ATP + dTDP <=> ADP + dTTP (R02093, EC 2.7.4.6). Catalysed by nucleoside-diphosphate kinase: ndk.

Adenine ribonucleotide degradation, AMP => Urate (module M00958, complete in this genome)
Step 1: AMP <=> IMP. Reaction R00181. No gene is listed for this step.
Step 2: IMP <=> Inosine. IMP + H2O <=> Inosine + Orthophosphate (R01126, EC 3.1.3.5). Catalysed by 5'-nucleotidase: AAW51_4798, AAW51_4852; 5'/3'-nucleotidase: surE (AAW51_0719), surE (AAW51_2202).
Step 3: From the substrate of step 1: AMP <=> Adenosine. AMP + H2O <=> Adenosine + Orthophosphate (R00183, EC 3.1.3.5). Catalysed by 5'-nucleotidase: AAW51_4798, AAW51_4852; 5'/3'-nucleotidase: surE.
Step 4: Adenosine <=> Inosine. Adenosine + H2O <=> Inosine + Ammonia (R01560, EC 3.5.4.4). Catalysed by purine-nucleoside/S-methyl-5'-thioadenosine phosphorylase / adenosine deaminase: AAW51_2906.
Step 5: Inosine <=> Hypoxanthine. Inosine + Orthophosphate <=> Hypoxanthine + alpha-D-Ribose 1-phosphate (R01863, EC 2.4.2.1). Catalysed by purine-nucleoside/S-methyl-5'-thioadenosine phosphorylase / adenosine deaminase: AAW51_2906; purine/pyrimidine-nucleoside phosphorylase: AAW51_3799.
Step 6: Hypoxanthine <=> Xanthine. Hypoxanthine + NAD+ + H2O <=> Xanthine + NADH + H+ (R01768, EC 1.17.1.4). Catalysed by xanthine dehydrogenase YagR molybdenum-binding subunit: yagR (AAW51_5104), yagR (AAW51_5200); xanthine dehydrogenase YagS FAD-binding subunit: yagS (AAW51_5105), yagS (AAW51_5199); xanthine dehydrogenase small subunit: xdhA (AAW51_1339); xanthine dehydrogenase large subunit: xdhB (AAW51_1338); xanthine dehydrogenase YagT iron-sulfur-binding subunit: AAW51_5106, yagT (AAW51_5198).
Step 7: Xanthine <=> Urate. Xanthine + NAD+ + H2O <=> Urate + NADH + H+ (R02103, EC 1.17.1.4). Catalysed by xanthine dehydrogenase YagR molybdenum-binding subunit: yagR; xanthine dehydrogenase YagS FAD-binding subunit: yagS; xanthine dehydrogenase small subunit: xdhA; xanthine dehydrogenase large subunit: xdhB; xanthine dehydrogenase YagT iron-sulfur-binding subunit: AAW51_5106, yagT.

Ornithine biosynthesis, glutamate => ornithine (module M00028, complete in this genome)
Step 1: L-Glutamate <=> N-Acetyl-L-glutamate. Acetyl-CoA + L-Glutamate <=> CoA + N-Acetyl-L-glutamate (R00259, EC 2.3.1.1). Catalysed by glutamate N-acetyltransferase / amino-acid N-acetyltransferase: argJ (AAW51_4630); amino-acid N-acetyltransferase: argAB (AAW51_1990).
Step 2: N-Acetyl-L-glutamate <=> N-Acetyl-L-glutamate 5-phosphate. ATP + N-Acetyl-L-glutamate <=> ADP + N-Acetyl-L-glutamate 5-phosphate (R02649, EC 2.7.2.8). Catalysed by acetylglutamate kinase: argB (AAW51_4621).
Step 3: N-Acetyl-L-glutamate 5-phosphate <=> N-Acetyl-L-glutamate 5-semialdehyde. N-Acetyl-L-glutamate 5-semialdehyde + Orthophosphate + NADP+ <=> N-Acetyl-L-glutamate 5-phosphate + NADPH + H+ (R03443, EC 1.2.1.38). Catalysed by N-acetyl-gamma-glutamyl-phosphate reductase: argC (AAW51_4818).
Step 4: N-Acetyl-L-glutamate 5-semialdehyde <=> N-Acetylornithine. N-Acetylornithine + 2-Oxoglutarate <=> N-Acetyl-L-glutamate 5-semialdehyde + L-Glutamate (R02283, EC 2.6.1.11). Catalysed by acetylornithine/N-succinyldiaminopimelate aminotransferase: AAW51_3770.
Step 5: N-Acetylornithine <=> L-Ornithine. N-Acetylornithine + L-Glutamate <=> L-Ornithine + N-Acetyl-L-glutamate (R02282, EC 2.3.1.35). Catalysed by glutamate N-acetyltransferase / amino-acid N-acetyltransferase: argJ.

Guanine ribonucleotide biosynthesis, IMP => GDP,GTP (module M00050, complete in this genome)
Step 1: IMP <=> Xanthosine 5'-phosphate. IMP + NAD+ + H2O <=> Xanthosine 5'-phosphate + NADH + H+ (R01130, EC 1.1.1.205). Catalysed by IMP dehydrogenase: guaB (AAW51_2500).
Step 2: Xanthosine 5'-phosphate <=> GMP. ATP + Xanthosine 5'-phosphate + Ammonia <=> AMP + Diphosphate + GMP (R01230, EC 6.3.5.2). Catalysed by GMP synthase (glutamine-hydrolysing): guaA (AAW51_2501). Alternatively: ATP + Xanthosine 5'-phosphate + L-Glutamine + H2O <=> AMP + Diphosphate + GMP + L-Glutamate (R01231, EC 6.3.5.2). Catalysed by GMP synthase (glutamine-hydrolysing): guaA.
Step 3: GMP <=> GDP. ATP + GMP <=> ADP + GDP (R00332, EC 2.7.4.8). Catalysed by guanylate kinase: AAW51_4360.
Step 4: GDP <=> GTP. ATP + GDP <=> ADP + GTP (R00330, EC 2.7.4.6). Catalysed by nucleoside-diphosphate kinase: ndk.

Pyrimidine ribonucleotide biosynthesis, UMP => UDP/UTP,CDP/CTP (module M00052, complete in this genome)
Step 1: UMP <=> UDP. ATP + UMP <=> ADP + UDP (R00158, EC 2.7.4.22). Catalysed by uridylate kinase: pyrH (AAW51_2311).
Step 2: UDP <=> UTP. ATP + UDP <=> ADP + UTP (R00156, EC 2.7.4.6). Catalysed by nucleoside-diphosphate kinase: ndk.
Step 3: UTP <=> CTP. ATP + UTP + Ammonia <=> ADP + Orthophosphate + CTP (R00571, EC 6.3.4.2). Catalysed by CTP synthase: pyrG (AAW51_3279). Alternatively: ATP + UTP + L-Glutamine + H2O <=> ADP + Orthophosphate + CTP + L-Glutamate (R00573, EC 6.3.4.2). Catalysed by CTP synthase: pyrG.
Step 4: CTP <=> CDP. ATP + CDP <=> ADP + CTP (R00570, EC 2.7.4.6). Catalysed by nucleoside-diphosphate kinase: ndk.

Tyrosine degradation, tyrosine => homogentisate (module M00044, complete in this genome)
Step 1: L-Tyrosine <=> 3-(4-Hydroxyphenyl)pyruvate. L-Tyrosine + 2-Oxoglutarate <=> 3-(4-Hydroxyphenyl)pyruvate + L-Glutamate (R00734, EC 2.6.1.57, 2.6.1.9). Catalysed by histidinol-phosphate aminotransferase: hisC; aromatic-amino-acid transaminase: tyrB (AAW51_3237), tyrB (AAW51_5345).
Step 2: 3-(4-Hydroxyphenyl)pyruvate <=> Homogentisate. 3-(4-Hydroxyphenyl)pyruvate + Oxygen <=> Homogentisate + CO2 (R02521, EC 1.13.11.27). Catalysed by 4-hydroxyphenylpyruvate dioxygenase: AAW51_4750.
Step 3: Homogentisate <=> 4-Maleylacetoacetate. Homogentisate + Oxygen <=> 4-Maleylacetoacetate (R02519, EC 1.13.11.5). Catalysed by homogentisate 1,2-dioxygenase: AAW51_1007.
Step 4: 4-Maleylacetoacetate <=> 4-Fumarylacetoacetate (R03181, EC 5.2.1.2). Catalysed by maleylacetoacetate isomerase: nagL (AAW51_2907).
Step 5: 4-Fumarylacetoacetate <=> Acetoacetate + Fumarate. Acetoacetate + Fumarate <=> 4-Fumarylacetoacetate + H2O (R01364, EC 3.7.1.2). Catalysed by fumarylacetoacetase: AAW51_1008; fumarylacetoacetate (FAA) hydrolase: faaH (AAW51_5083).

Pantothenate biosynthesis, valine/L-aspartate => pantothenate (module M00119, complete in this genome)
Step 1: L-Valine <=> 3-Methyl-2-oxobutanoic acid. Reaction R01214 (AAW51_5331, AAW51_5363), as in step 5 of module M00019.
Step 2: 3-Methyl-2-oxobutanoic acid <=> 2-Dehydropantoate. 5,10-Methylenetetrahydrofolate + 3-Methyl-2-oxobutanoic acid + H2O <=> Tetrahydrofolate + 2-Dehydropantoate (R01226, EC 2.1.2.11). Catalysed by 3-methyl-2-oxobutanoate hydroxymethyltransferase: panB (AAW51_1322).
Step 3: 2-Dehydropantoate <=> (R)-Pantoate. (R)-Pantoate + NADP+ <=> 2-Dehydropantoate + NADPH + H+ (R02472, EC 1.1.1.169). Catalysed by 2-dehydropantoate 2-reductase: panE (AAW51_0843), panE (AAW51_1016), panE (AAW51_5145).
Step 4: New starting compound: L-Aspartate <=> beta-Alanine. L-Aspartate <=> beta-Alanine + CO2 (R00489, EC 4.1.1.11). Catalysed by aspartate 1-decarboxylase: panD (AAW51_0191).
Step 5: (R)-Pantoate + beta-Alanine <=> Pantothenate. ATP + (R)-Pantoate + beta-Alanine <=> AMP + Diphosphate + Pantothenate (R02473, EC 6.3.2.1). Catalysed by pantoate--beta-alanine ligase: panC (AAW51_1321).

Coenzyme A biosynthesis, pantothenate => CoA (module M00120, complete in this genome)
Step 1: Pantothenate <=> D-4'-Phosphopantothenate. ATP + Pantothenate <=> ADP + D-4'-Phosphopantothenate (R03018, EC 2.7.1.33). Catalysed by type III pantothenate kinase: coaX (AAW51_4722).
Step 2: D-4'-Phosphopantothenate <=> (R)-4'-Phosphopantothenoyl-L-cysteine. CTP + D-4'-Phosphopantothenate + L-Cysteine <=> CMP + Diphosphate + (R)-4'-Phosphopantothenoyl-L-cysteine (R04231, EC 6.3.2.5). Catalysed by phosphopantothenoylcysteine decarboxylase / phosphopantothenate---cysteine ligase: coaBC (AAW51_1686).
Step 3: (R)-4'-Phosphopantothenoyl-L-cysteine <=> Pantetheine 4'-phosphate. (R)-4'-Phosphopantothenoyl-L-cysteine <=> Pantetheine 4'-phosphate + CO2 (R03269, EC 4.1.1.36). Catalysed by phosphopantothenoylcysteine decarboxylase / phosphopantothenate---cysteine ligase: coaBC.
Step 4: Pantetheine 4'-phosphate <=> Dephospho-CoA. ATP + Pantetheine 4'-phosphate <=> Diphosphate + Dephospho-CoA (R03035, EC 2.7.7.3). Catalysed by pantetheine-phosphate adenylyltransferase: AAW51_1040.
Step 5: Dephospho-CoA <=> CoA. ATP + Dephospho-CoA <=> ADP + CoA (R00130, EC 2.7.1.24). Catalysed by dephospho-CoA kinase: coaE (AAW51_4613).

Biotin biosynthesis, pimeloyl-ACP/CoA => biotin (module M00123, complete in this genome)
Step 1: Pimeloyl-[acyl-carrier protein] <=> 8-Amino-7-oxononanoate. Pimeloyl-[acyl-carrier protein] + L-Alanine <=> 8-Amino-7-oxononanoate + Acyl-carrier protein + CO2 (R10124, EC 2.3.1.47). Catalysed by 8-amino-7-oxononanoate synthase: bioF (AAW51_4627).
Step 2: New starting compound: Pimeloyl-CoA <=> 8-Amino-7-oxononanoate. Pimeloyl-CoA + L-Alanine <=> 8-Amino-7-oxononanoate + CoA + CO2 (R03210, EC 2.3.1.47). Catalysed by 8-amino-7-oxononanoate synthase: bioF.
Step 3: 8-Amino-7-oxononanoate <=> 7,8-Diaminononanoate. S-Adenosyl-L-methionine + 8-Amino-7-oxononanoate <=> S-Adenosyl-4-methylthio-2-oxobutanoate + 7,8-Diaminononanoate (R03231, EC 2.6.1.62). Catalysed by adenosylmethionine---8-amino-7-oxononanoate aminotransferase: bioA (AAW51_4628).
Step 4: 7,8-Diaminononanoate <=> Dethiobiotin. ATP + 7,8-Diaminononanoate + CO2 <=> ADP + Orthophosphate + Dethiobiotin (R03182, EC 6.3.3.3). Catalysed by dethiobiotin synthetase: bioD (AAW51_4626).
Step 5: Dethiobiotin <=> Biotin. Dethiobiotin + Sulfur donor + 2 S-Adenosyl-L-methionine + 2 e- + 2 H+ <=> Biotin + 2 L-Methionine + 2 5'-Deoxyadenosine (R01078, EC 2.8.1.6). Catalysed by biotin synthase: bioB (AAW51_2866).

Glycogen biosynthesis, glucose-1P => glycogen/starch (module M00854, complete in this genome)
Step 1: D-Glucose 1-phosphate <=> UDP-glucose. UTP + D-Glucose 1-phosphate <=> Diphosphate + UDP-glucose (R00289, EC 2.7.7.9). Catalysed by UTP--glucose-1-phosphate uridylyltransferase: AAW51_3842, AAW51_3870.
Step 2: UDP-glucose <=> Amylose. UDP-glucose + Amylose <=> UDP + Amylose (R00292, EC 2.4.1.11). Catalysed by glycogen synthase: AAW51_3187.
Step 3: From the substrate of step 1: D-Glucose 1-phosphate <=> ADP-glucose. Reaction R00948 (glgC), as in step 1 of module M00565.
Step 4: ADP-glucose <=> Amylose. Reaction R02421 (AAW51_2833), as in step 2 of module M00565.
Step 5: Amylose <=> Starch. Reaction R02110 (glgB), as in step 3 of module M00565.

Molybdenum cofactor biosynthesis, GTP => molybdenum cofactor (module M00880, complete in this genome)
Step 1: GTP <=> (8S)-3',8-Cyclo-7,8-dihydroguanosine 5'-triphosphate. GTP + S-Adenosyl-L-methionine + Reduced acceptor <=> (8S)-3',8-Cyclo-7,8-dihydroguanosine 5'-triphosphate + 5'-Deoxyadenosine + L-Methionine + Acceptor (R09394, EC 4.1.99.22). Catalysed by GTP 3',8-cyclase: AAW51_2263.
Step 2: (8S)-3',8-Cyclo-7,8-dihydroguanosine 5'-triphosphate <=> Precursor Z. (8S)-3',8-Cyclo-7,8-dihydroguanosine 5'-triphosphate + H2O <=> Precursor Z + Diphosphate (R11372, EC 4.6.1.17). Catalysed by cyclic pyranopterin monophosphate synthase: moaC (AAW51_0096).
Step 3: Precursor Z <=> Molybdopterin. Precursor Z + 2 Thiocarboxy-[sulfur-carrier protein] <=> Molybdopterin + 2 Sulfur-carrier protein (R09395, EC 2.8.1.12). Catalysed by molybdopterin synthase catalytic subunit: AAW51_2365.
Step 4: Molybdopterin <=> Adenylated molybdopterin. ATP + Molybdopterin <=> Diphosphate + Adenylated molybdopterin (R09726, EC 2.7.7.75). Catalysed by molybdopterin adenylyltransferase: mogA (AAW51_3272).
Step 5: Adenylated molybdopterin <=> Molybdoenzyme molybdenum cofactor. Adenylated molybdopterin + Molybdate <=> Molybdoenzyme molybdenum cofactor + AMP + H2O (R09735, EC 2.10.1.1). Catalysed by molybdopterin molybdotransferase: moeA (AAW51_2260), moeA (AAW51_2363).

Adenine ribonucleotide biosynthesis, IMP => ADP,ATP (module M00049, complete in this genome)
Step 1: IMP <=> N6-(1,2-Dicarboxyethyl)-AMP. GTP + IMP + L-Aspartate <=> GDP + Orthophosphate + N6-(1,2-Dicarboxyethyl)-AMP (R01135, EC 6.3.4.4). Catalysed by adenylosuccinate synthase: purA (AAW51_2300).
Step 2: N6-(1,2-Dicarboxyethyl)-AMP <=> AMP. N6-(1,2-Dicarboxyethyl)-AMP <=> Fumarate + AMP (R01083, EC 4.3.2.2). Catalysed by adenylosuccinate lyase: purB.
Step 3: AMP <=> ADP. ATP + AMP <=> 2 ADP (R00127, EC 2.7.4.3). Catalysed by adenylate kinase: adk (AAW51_1945).
Step 4: ADP <=> ATP. ATP + NDP <=> ADP + Nucleoside triphosphate (R00331, EC 2.7.4.6). Catalysed by nucleoside-diphosphate kinase: ndk.

CMP-KDO biosynthesis, ribulose-5P => CMP-KDO (module M00063, complete in this genome)
Step 1: D-Ribulose 5-phosphate <=> D-Arabinose 5-phosphate. D-Arabinose 5-phosphate <=> D-Ribulose 5-phosphate (R01530, EC 5.3.1.13). Catalysed by arabinose-5-phosphate isomerase: AAW51_5549.
Step 2: D-Arabinose 5-phosphate <=> 3-Deoxy-D-manno-octulosonate 8-phosphate. 3-Deoxy-D-manno-octulosonate 8-phosphate + Orthophosphate <=> Phosphoenolpyruvate + D-Arabinose 5-phosphate + H2O (R03254, EC 2.5.1.55). Catalysed by 2-dehydro-3-deoxyphosphooctonate aldolase (KDO 8-P synthase): kdsA (AAW51_3280).
Step 3: 3-Deoxy-D-manno-octulosonate 8-phosphate <=> 3-Deoxy-D-manno-octulosonate. 3-Deoxy-D-manno-octulosonate 8-phosphate + H2O <=> 3-Deoxy-D-manno-octulosonate + Orthophosphate (R03350, EC 3.1.3.45). Catalysed by 3-deoxy-D-manno-octulosonate 8-phosphate phosphatase (KDO 8-P phosphatase): kdsC (AAW51_5548).
Step 4: 3-Deoxy-D-manno-octulosonate <=> CMP-3-deoxy-D-manno-octulosonate. CTP + 3-Deoxy-D-manno-octulosonate <=> Diphosphate + CMP-3-deoxy-D-manno-octulosonate (R03351, EC 2.7.7.38). Catalysed by 3-deoxy-manno-octulosonate cytidylyltransferase (CMP-KDO synthetase): kdsB (AAW51_1946).

Histidine degradation, histidine => N-formiminoglutamate => glutamate (module M00045, complete in this genome)
Step 1: L-Histidine <=> Urocanate. L-Histidine <=> Urocanate + Ammonia (R01168, EC 4.3.1.3). Catalysed by histidine ammonia-lyase: hutH (AAW51_2395).
Step 2: Urocanate <=> 4-Imidazolone-5-propanoate. 4-Imidazolone-5-propanoate <=> Urocanate + H2O (R02914, EC 4.2.1.49). Catalysed by urocanate hydratase: hutU (AAW51_2396).
Step 3: 4-Imidazolone-5-propanoate <=> N-Formimino-L-glutamate. 4-Imidazolone-5-propanoate + H2O <=> N-Formimino-L-glutamate (R02288, EC 3.5.2.7). Catalysed by imidazolonepropionase: hutI (AAW51_2393).
Step 4: N-Formimino-L-glutamate <=> N-Formyl-L-glutamate. Reaction R02286. No gene is listed for this step.
Step 5: N-Formyl-L-glutamate <=> L-Glutamate. Reaction R00525. No gene is listed for this step.
* Alternative to steps 4-5: N-Formimino-L-glutamate <=> L-Glutamate. N-Formimino-L-glutamate + H2O <=> L-Glutamate + Formamide (R02285, EC 3.5.3.8). Catalysed by formiminoglutamase: hutG (AAW51_2394).

Entner-Doudoroff pathway, glucose-6P => glyceraldehyde-3P + pyruvate (module M00008, complete in this genome)
Step 1: beta-D-Glucose 6-phosphate <=> D-Glucono-1,5-lactone 6-phosphate. beta-D-Glucose 6-phosphate + NADP+ <=> D-Glucono-1,5-lactone 6-phosphate + NADPH + H+ (R02736, EC 1.1.1.363, 1.1.1.49). Catalysed by glucose-6-phosphate 1-dehydrogenase: AAW51_0973.
Step 2: D-Glucono-1,5-lactone 6-phosphate <=> 6-Phospho-D-gluconate. D-Glucono-1,5-lactone 6-phosphate + H2O <=> 6-Phospho-D-gluconate (R02035, EC 3.1.1.31). Catalysed by 6-phosphogluconolactonase: pgl (AAW51_4394).
Step 3: 6-Phospho-D-gluconate <=> 2-Dehydro-3-deoxy-6-phospho-D-gluconate. 6-Phospho-D-gluconate <=> 2-Dehydro-3-deoxy-6-phospho-D-gluconate + H2O (R02036, EC 4.2.1.12). Catalysed by phosphogluconate dehydratase: edd (AAW51_1463).
Step 4: 2-Dehydro-3-deoxy-6-phospho-D-gluconate <=> D-Glyceraldehyde 3-phosphate + Pyruvate (R05605, EC 4.1.2.14). Catalysed by 2-dehydro-3-deoxyphosphogluconate aldolase / (4S)-4-hydroxy-2-oxoglutarate aldolase: eda (AAW51_1464).

Glycine cleavage system (module M00621, complete in this genome)
Step 1: Glycine + Lipoylprotein <=> [Protein]-S8-aminomethyldihydrolipoyllysine + CO2 (R03425, EC 1.4.4.2). Catalysed by glycine cleavage system P protein (glycine dehydrogenase): AAW51_1776.
Step 2: [Protein]-S8-aminomethyldihydrolipoyllysine + Tetrahydrofolate <=> Dihydrolipoylprotein + 5,10-Methylenetetrahydrofolate + Ammonia (R04125, EC 2.1.2.10). Catalysed by glycine cleavage system T protein (aminomethyltransferase): gcvT (AAW51_1778).
Step 3: Dihydrolipoylprotein <=> Lipoylprotein. Dihydrolipoylprotein + NAD+ <=> Lipoylprotein + NADH + H+ (R03815, EC 1.8.1.4). Catalysed by dihydrolipoyl dehydrogenase: AAW51_2275, AAW51_3168.
Step 4: From the substrate of step 2: Glycine + Tetrahydrofolate <=> Ammonia + 5,10-Methylenetetrahydrofolate. Glycine + Tetrahydrofolate + NAD+ <=> 5,10-Methylenetetrahydrofolate + Ammonia + CO2 + NADH + H+ (R01221, EC 1.4.1.27). Catalysed by glycine cleavage system P protein (glycine dehydrogenase): AAW51_1776; dihydrolipoyl dehydrogenase: AAW51_2275, AAW51_3168; glycine cleavage system T protein (aminomethyltransferase): gcvT; glycine cleavage system H protein: gcvH (AAW51_1777).

Leucine biosynthesis, 2-oxoisovalerate => 2-oxoisocaproate (module M00432, complete in this genome)
Step 1: 3-Methyl-2-oxobutanoic acid + Acetyl-CoA <=> alpha-Isopropylmalate. alpha-Isopropylmalate + CoA <=> Acetyl-CoA + 3-Methyl-2-oxobutanoic acid + H2O (R01213, EC 2.3.3.13). Catalysed by 2-isopropylmalate synthase: leuA (AAW51_1807), leuA (AAW51_4994).
